Other glycan degradation - Escherichia coli O18:K1:H7 UTI89 (UPEC)
KEGG pathway eci00511
Organism: Escherichia coli O18:K1:H7 UTI89 (UPEC) (Prokaryotes > Bacteria > Enterobacteria > Escherichia)
The steps and any description are KEGG's general ones. This genome's genes are matched to them by orthology.
Class: Metabolism > Glycan biosynthesis and metabolism

Genes
* lacZ (UTI89_C0371): beta-galactosidase [K01190; EC 3.2.1.23]
* ebgA (UTI89_C3516): evolved beta-galactosidase alpha-subunit [K12111; EC 3.2.1.23]
* ebgC (UTI89_C3517): evolved beta-D-galactosidase beta subunit [K12112]
